One subsystem of blankName (saracardoso/Metabolic_Models), a genome-scale metabolic model of Homo sapiens: 38 reactions and 31 genes.

reaction | equation | compartment | EC | gene rule | PMID
MAR04122 | H2O + 2 NAD+ + UDP-glucose => 3 H+ + 2 NADH + UDP-glucuronate | cytosol | 1.1.1.22 | UGDH | 9737970, 9850599
MAR04837 | H2O + trehalose => 2 glucose | extracellular | 3.2.1.28 | TREH or PGGHG | 5125320, 8222277, 8773341, 9427547 Closed in the default model.
MAR09727 | UDP-glucose => H+ + UDP + glycogen | cytosol | 2.4.1.11 | GYS1 or GYS2 or PPP1R3C or PPP1R3B | - Closed in the default model.
MAR08568 | H2O + maltodecaose => fructose + maltononaose | cytosol | 3.2.1.1 | LYZL1 or AMY1B or AMY1C or AMY1A or AMY2B or AMY2A | -
MAR08570 | 2 H2O + maltononaose => 2 fructose + maltoheptaose | cytosol | 3.2.1.1 | LYZL1 or AMY1B or AMY1C or AMY1A or AMY2B or AMY2A | -
MAR08572 | H2O + maltoheptaose => fructose + maltohexaose | cytosol | 3.2.1.1 | LYZL1 or AMY1B or AMY1C or AMY1A or AMY2B or AMY2A | -
MAR08574 | H2O + maltohexaose => fructose + maltopentaose | cytosol | 3.2.1.1 | LYZL1 or AMY1B or AMY1C or AMY1A or AMY2B or AMY2A | -
MAR08576 | H2O + maltopentaose => fructose + maltotetraose | cytosol | 3.2.1.1 | LYZL1 or AMY1B or AMY1C or AMY1A or AMY2B or AMY2A | -
MAR08578 | H2O + maltotetraose => fructose + maltotriose | cytosol | 3.2.1.1 | LYZL1 or AMY1B or AMY1C or AMY1A or AMY2B or AMY2A | -
MAR08591 | H2O + maltotriose => glucose + maltose | cytosol | 3.2.1.20 | GANC or MGAM | - Closed in the default model.
MAR08582 | H2O + maltose => 2 fructose | cytosol | 3.2.1.1 | LYZL1 or AMY1B or AMY1C or AMY1A or AMY2B or AMY2A | -
MAR08587 | H2O + maltose => 2 glucose | cytosol | 3.2.1.20 | GANC or MGAM | - Closed in the default model.
MAR08580 | H2O + maltotriose => fructose + maltose | cytosol | 3.2.1.1 | LYZL1 or AMY1B or AMY1C or AMY1A or AMY2B or AMY2A | -
MAR08569 | H2O + maltodecaose => glucose + maltononaose | extracellular | 3.2.1.1 | LYZL1 or AMY1B or AMY1C or AMY1A or AMY2B or AMY2A | -
MAR08571 | 2 H2O + maltononaose => 2 glucose + maltoheptaose | extracellular | 3.2.1.1 | LYZL1 or AMY1B or AMY1C or AMY1A or AMY2B or AMY2A | -
MAR08573 | H2O + maltoheptaose => glucose + maltohexaose | extracellular | 3.2.1.1 | LYZL1 or AMY1B or AMY1C or AMY1A or AMY2B or AMY2A | -
MAR08575 | H2O + maltohexaose => glucose + maltopentaose | extracellular | 3.2.1.1 | LYZL1 or AMY1B or AMY1C or AMY1A or AMY2B or AMY2A | -
MAR08577 | H2O + maltopentaose => glucose + maltotetraose | extracellular | 3.2.1.1 | LYZL1 or AMY1B or AMY1C or AMY1A or AMY2B or AMY2A | -
MAR08579 | H2O + maltotetraose => glucose + maltotriose | extracellular | 3.2.1.1 | LYZL1 or AMY1B or AMY1C or AMY1A or AMY2B or AMY2A | -
MAR08581 | H2O + maltotriose => glucose + maltose | extracellular | 3.2.1.1 | LYZL1 or AMY1B or AMY1C or AMY1A or AMY2B or AMY2A | -
MAR03989 | H2O + maltose => 2 glucose | extracellular | 3.2.1.20 | CAPN3 or GAA or GANC or MGAM | 1885588, 2141837, 3128290, 6362728, 7358666 Closed in the default model.
MAR08592 | H2O + maltotriose => glucose + maltose | lysosome | 3.2.1.20 | GAA | -
MAR08589 | H2O + maltose => 2 glucose | lysosome | 3.2.1.20 | GAA | -
MAR08583 | 8 H2O + starch structure 1 => 8 glucose + starch structure 2 | extracellular | 3.2.1.3 | MGAM | - Closed in the default model.
MAR08584 | H2O + starch structure 2 => glucose + maltose | extracellular | 3.2.1.10 | SI | - Closed in the default model.
Alpha-Amylase, Extracellular (Glygn2 -> Glygn4) | 8 H2O + glycogenin G4G7 => 8 glucose + Glycogen, Structure 4 (Glycogenin-1,6-{2[1,4-Glc], [1,4-Glc]}) | extracellular | 3.2.1.1 | (SLC7A9 and SLC3A1) or SLC3A2 or AMY1B or AMY1C or AMY1A or AMY2B or AMY2A | -
Oligo-1, 6-Glucosidase (Glygn4 -> Glygn5), Extracellular | H2O + Glycogen, Structure 4 (Glycogenin-1,6-{2[1,4-Glc], [1,4-Glc]}) => glucose + Glycogen, Structure 5 (Glycogenin-2[1,4-Glc]) | extracellular | 3.2.1.10 | SI | - Closed in the default model.
Alpha, Alpha-Trehalase | H2O + trehalose => 2 glucose | cytosol | 3.2.1.28 | TREH or PGGHG | - Closed in the default model.
UDPglucose Pyrophosphohydrolase | H2O + UDP-glucose => 2 H+ + UMP + glucose-1-phosphate | extracellular | 3.6.1.45 | ENPP3 or ENPP1 | 11579996, 11946484, 12429023, 12846830, 1315502, 2822037, 2848456, 3001038, 4403504, 7532398, 7860751, 8001561
MAR05395 | glycogenin + 8 UDP-glucose => glycogenin G8 + 8 H+ + 8 UDP | cytosol | 2.4.1.186 | GYG2 or GYG1 | 12133002, 4475632, 5810070
MAR05396 | glycogenin G8 + 3 UDP-glucose => glycogenin G11 + 3 H+ + 3 UDP | cytosol | 2.4.1.11 | GYG2 or GYS1 or GYS2 or GYG1 | 12133002, 4475632, 5810070
MAR05397 | glycogenin G11 => glycogenin G4G7 | cytosol | 2.4.1.18 | GBE1 | 12133002, 4475632, 5810070
MAR05398 | glycogenin G4G7 + 3 Pi => 3 glucose-1-phosphate + glycogenin G4G4 | cytosol | 2.4.1.1 | PYGM or PYGL or PYGB | 12133002, 4475632, 5810070
MAR08585 | 1,3-bisphospho-D-glycerate + glucose-1-phosphate => 3-phospho-D-glycerate + glucose-1,6-bisphosphate | cytosol | 2.7.1.106 | PGM2L1 | -
MAR05399 | glycogenin G4G4 => glycogenin G7G1 | cytosol | 2.4.1.25 | AGL | 12133002, 4475632, 5810070
MAR05400 | glycogenin G7G1 + H2O => glucose + glycogenin G7 | cytosol | 3.2.1.33 | AGL | 12133002, 4475632, 5810070
MAR05401 | glycogenin G7 + 7 Pi => 7 glucose-1-phosphate + glycogenin | cytosol | 2.4.1.1 | PYGM or PYGL or PYGB | 12133002, 4475632, 5810070
Glycogen Debranching Enzyme | glycogenin G4G4 + H2O => glucose + glycogenin G7 | cytosol | 3.2.1.33 | AGL | 1374391

Subsystem: Starch and sucrose metabolism